Alanine, aspartate and glutamate metabolism in Corynebacterium casei LMG S-19264
Subsystem of KBase model GCF_000550785.1, a genome-scale metabolic model of Corynebacterium casei LMG S-19264. It holds 15 reactions and 16 genes.
The model file names no subsystems; reactions are grouped by the subsystem or pathway that their identifiers have in BiGG, VMH, KEGG or MetaCyc, so a group may be only a fragment of its pathway.

1. (S)-1-pyrroline-5-carboxylate:NAD+ oxidoreductase, EC 1.5.1.12
   2 H2O + NAD + 1-Pyrroline-5-carboxylate <=> NADH + L-Glutamate + H+  (cytosol)
   Genes: CCASEI_RS12960

2. L-glutamine:D-fructose-6-phosphate isomerase (deaminating), EC 2.6.1.16
   L-Glutamine + D-fructose-6-phosphate <=> L-Glutamate + D-Glucosamine phosphate  (cytosol)
   Genes: glmS [CCASEI_RS03065]

3. 4-Aminobutanoate:2-oxoglutarate aminotransferase, EC 2.6.1.19
   2-Oxoglutarate + GABA <=> L-Glutamate + 4-Oxobutanoate  (cytosol)
   Genes: gabT [CCASEI_RS04005]

4. L-Glutamate:ammonia ligase (ADP-forming), EC 6.3.1.2
   ATP + NH3 + L-Glutamate => ADP + Phosphate + L-Glutamine + H+  (cytosol)
   Genes: CCASEI_RS05155 and glnA [CCASEI_RS04815] and glnA [CCASEI_RS04850] and glnA [CCASEI_RS05220]

5. L-Glutamine amidohydrolase, EC 3.5.1.2, 3.5.1.38, 6.3.5.4
   H2O + L-Glutamine => NH3 + L-Glutamate  (cytosol)
   Genes: CCASEI_RS11305

6. L-Glutamate:NADP+ oxidoreductase (deaminating), EC 1.4.1.3, 1.4.1.4
   H2O + NADP + L-Glutamate <=> NADPH + NH3 + 2-Oxoglutarate + H+  (cytosol)
   Genes: gdhA [CCASEI_RS05785]

7. L-Aspartate:2-oxoglutarate aminotransferase, EC 2.6.1.1
   2-Oxoglutarate + L-Aspartate <=> L-Glutamate + Oxaloacetate  (cytosol)
   Genes: CCASEI_RS04035

8. L-Glutamate:NADP+ oxidoreductase (transaminating), EC 1.4.1.13
   NADP + 2 L-Glutamate <=> NADPH + 2-Oxoglutarate + L-Glutamine + H+  (cytosol)
   Genes: gltD [CCASEI_RS04805] and gltB [CCASEI_RS04810]

9. L-aspartate:L-glutamine amido-ligase (AMP-forming), EC 6.3.5.4
   H2O + ATP + L-Aspartate + L-Glutamine => PPi + AMP + L-Glutamate + 2 H+ + L-Asparagine  (cytosol)

10. L-Asparagine amidohydrolase, EC 3.5.1.1, 3.5.1.38
   H2O + L-Asparagine => NH3 + L-Aspartate  (cytosol)
   Genes: CCASEI_RS05560

11. L-Aspartic acid:oxygen oxidoreductase (deaminating), EC 1.4.3.16, 1.4.3.2
   H2O + O2 + L-Aspartate => NH3 + H2O2 + Oxaloacetate  (cytosol)
   Genes: CCASEI_RS13370

12. L-Citrulline:L-aspartate ligase (AMP-forming), EC 6.3.4.5
   ATP + L-Aspartate + Citrulline <=> PPi + AMP + 2 H+ + L-Argininosuccinate  (cytosol)
   Genes: CCASEI_RS07775

13. 2-(Nomega-L-arginino)succinate arginine-lyase (fumarate-forming), EC 4.3.2.1
   L-Argininosuccinate <=> L-Arginine + Fumarate  (cytosol)
   Genes: argH [CCASEI_RS07770]

14. L-Aspartate ammonia-lyase, EC 3.5.1.38, 4.3.1.1
   L-Aspartate <=> NH3 + Fumarate  (cytosol)
   Genes: aspA [CCASEI_RS07225]

15. Succinate-semialdehyde:NAD+ oxidoreductase, EC 1.2.1.16, 1.2.1.24
   H2O + NAD + 4-Oxobutanoate => NADH + Succinate + 2 H+  (cytosol)
   Genes: CCASEI_RS04210

Genes: CCASEI_RS13370, argH, glmS, CCASEI_RS12960, gabT, CCASEI_RS04210, CCASEI_RS05155, glnA, CCASEI_RS11305, gdhA, CCASEI_RS04035, CCASEI_RS07775, gltD, gltB, CCASEI_RS05560, aspA